A KEGG organism pathway
Organism: Paenibacillus sp. FSL H7-0737 (Prokaryotes > Bacteria > Bacilli > Paenibacillus)
Genes are placed on KEGG's reference pathway by orthology. The organism may not use every step.

Reactions
- Nitrite => Ammonia. Ammonia + 3 NAD+ + 2 H2O <=> Nitrite + 3 NADH + 3 H+ (R00787, EC 1.7.1.4). Catalysed by nitrite reductase [NAD(P)H] small subunit: H70737_22210; nitrite reductase [NAD(P)H] large subunit: H70737_22215.

This pathway is Nitrogen cycle - Paenibacillus sp. FSL H7-0737.
KEGG pathway paej01310
Class: Pathway map

This map is essentially the same as map00910 Nitrogen metabolism, but an emphasis here is how chemical compounds are transformed as a biogeochemical cycle and how different microorganisms are involved in specific transformation processes represented by KEGG module M numbers. They include: nitrogen fixation of converting atmospheric nitrogen to ammonia by diazotrophs, such as Rhizobium and Klebsiella, nitrification or oxidation of ammonia to nitrite and nitrate by denitrifying bacteria, such as Nitrosospira, denitrification or reduction of nitrate ultimately to molecular nitrogen by denitrifying bacteria, such as Pseudomonas, dissimilatory nitrate reduction from nitrate to ammonia by many bacteria including Enterobacteria, and annamox or anaerobic ammonium oxidation for conversion of nitrite and ammonium ion directly to molecular nitrogen by certain Planctomycetota. In the nitrogen cycle, eukaryotes are involved only in the energy-consuming assimilatory nitrate reduction. More details of organism groups responsible for each transformation step can be viewed from Taxonomy mapping.
